filtered-Reactions.tbl (DriesClose/Validation-PaRMMoSaHN): ethanol degradation III
Organism: an organism or community that the file does not name
24 reactions and 2 genes.

1. 2,5-dioxopentanoate:NADP+ 5-oxidoreductase (rxn00196_c0), EC 1.2.1.3, 1.1.1.70
   H2O + NADP + 2,5-Dioxopentanoate <-> 2 H+ + 2-Oxoglutarate + NADPH  (cytosol)
   Genes: OCPOBL_10960 or OCPOBL_13455

2. Acetaldehyde:NAD+ oxidoreductase (rxn00506_c0), EC 1.2.1.3, 1.1.1.70
   H2O + NAD + Acetaldehyde -> 2 H+ + NADH + Acetate  (cytosol)
   Genes: OCPOBL_10960 or OCPOBL_13455

3. 3-aminopropanal:NAD+ oxidoreductase (rxn00653_c0), EC 1.2.1.3, 1.1.1.70
   2 H+ + NADH + beta-Alanine <-> H2O + NAD + 3-Aminopropanal  (cytosol)
   Genes: OCPOBL_10960 or OCPOBL_13455

4. D-Glyceraldehyde:NAD+ oxidoreductase (rxn01286_c0), EC 1.2.1.3, 1.1.1.70
   H2O + NAD + D-Glyceraldehyde -> 2 H+ + NADH + Glycerate  (cytosol)
   Genes: OCPOBL_10960 or OCPOBL_13455

5. 4-Aminobutyraldehyde:NAD+ oxidoreductase (rxn01459_c0), EC 1.2.1.3, 1.1.1.70
   H2O + NADP + 4-Aminobutanal -> 2 H+ + NADPH + GABA  (cytosol)
   Genes: OCPOBL_10960 or OCPOBL_13455

6. 4-aminobutanal:NAD+ 1-oxidoreductase (rxn01851_c0), EC 1.2.1.3, 1.1.1.70
   H2O + NAD + 4-Aminobutanal -> 2 H+ + NADH + GABA  (cytosol)
   Genes: OCPOBL_10960 or OCPOBL_13455

7. Indole-3-acetaldehyde:NAD+ oxidoreductase (rxn01937_c0), EC 1.2.1.3, 1.1.1.70
   H2O + NAD + Indoleacetaldehyde <-> 2 H+ + NADH + Indoleacetate  (cytosol)
   Genes: OCPOBL_10960 or OCPOBL_13455

8. 2-Propyn-1-al:NAD+ oxidoreductase (rxn02106_c0), EC 1.2.1.3, 1.1.1.70
   H2O + NAD + 2-Propyn-1-al <-> 2 H+ + NADH + Propynoate  (cytosol)
   Genes: OCPOBL_10960 or OCPOBL_13455

9. D-Glucuronolactone:NAD+ oxidoreductase (rxn02122_c0), EC 1.2.1.3, 1.1.1.70
   2 H2O + NAD + Glucurone -> 3 H+ + NADH + D-Glucarate  (cytosol)
   Genes: OCPOBL_10960 or OCPOBL_13455

10. 4-Trimethylammoniobutanal:NAD+ 1-oxidoreductase (rxn02350_c0), EC 1.2.1.3, 1.1.1.70
   H2O + NAD + 4-Trimethylammoniobutanal <-> 2 H+ + NADH + gamma-butyrobetaine  (cytosol)
   Genes: OCPOBL_10960 or OCPOBL_13455

11. 3,4-Dihydroxyphenylacetaldehyde:NAD+ oxidoreductase (rxn02364_c0), EC 1.2.1.3, 1.1.1.70
   H2O + NAD + Protocatechuatealdehyde <-> 2 H+ + NADH + Homoprotocatechuate  (cytosol)
   Genes: OCPOBL_10960 or OCPOBL_13455

12. (S)-Methylmalonate semialdehyde:NAD+ oxidoreductase (rxn02729_c0), EC 1.2.1.3, 1.1.1.70
   H2O + NAD + 3-Oxo-2-methylpropanoate <-> 2 H+ + NADH + Methylmalonate  (cytosol)
   Genes: OCPOBL_10960 or OCPOBL_13455

13. Imidazole acetaldehyde:NAD+ oxidoreductase (rxn02853_c0), EC 1.2.1.3, 1.1.1.70
   H2O + NAD + Imidazole acetaldehyde <-> 2 H+ + NADH + 4-Imidazoleacetate  (cytosol)
   Genes: OCPOBL_10960 or OCPOBL_13455

14. 3alpha,7alpha-Dihydroxy-5beta-cholestan-26-al:NAD+ oxidoreductase (rxn03106_c0), EC 1.2.1.3, 1.1.1.70
   H2O + NAD + 3alpha,7alpha-Dihydroxy-5beta-cholestan-26-al <-> 2 H+ + NADH + 3alpha,7alpha-Dihydroxy-5beta-cholestanate  (cytosol)
   Genes: OCPOBL_10960 or OCPOBL_13455

15. 3,4-Dihydroxymandelaldehyde:NAD+ oxidoreductase (rxn03335_c0), EC 1.2.1.3, 1.1.1.70
   H2O + NAD + 3,4-Dihydroxymandelaldehyde <-> 2 H+ + NADH + Dihydroxymandelic acid  (cytosol)
   Genes: OCPOBL_10960 or OCPOBL_13455

16. 3-Methoxy-4-hydroxyphenylglycolaldehyde:NAD+ oxidoreductase (rxn03343_c0), EC 1.2.1.3, 1.1.1.70
   H2O + NAD + 3-Methoxy-4-hydroxyphenylglycolaldehyde <-> 2 H+ + NADH + Vanillylmandelic acid  (cytosol)
   Genes: OCPOBL_10960 or OCPOBL_13455

17. 5-Hydroxyindoleacetaldehyde:NAD+ oxidoreductase (rxn03354_c0), EC 1.2.1.3, 1.1.1.70
   H2O + NAD + 5-Hydroxyindoleacetaldehyde <-> 2 H+ + NADH + 5-Hydroxyindoleacetate  (cytosol)
   Genes: OCPOBL_10960 or OCPOBL_13455

18. N4-Acetylaminobutanal:NAD+ oxidoreductase (rxn03423_c0), EC 1.2.1.3, 1.1.1.70
   H2O + NAD + N4-Acetylaminobutanal <-> 2 H+ + NADH + 4-Acetamidobutanoate  (cytosol)
   Genes: OCPOBL_10960 or OCPOBL_13455

19. Chloroacetaldehyde:NAD+ oxidoreductase (rxn03598_c0), EC 1.2.1.3, 1.1.1.70
   H2O + NAD + 2-Chloroethanal <-> 2 H+ + NADH + Chloroacetic acid  (cytosol)
   Genes: OCPOBL_10960 or OCPOBL_13455

20. Aldehyde:NAD+ oxidoreductase (rxn04234_c0), EC 1.2.1.3, 1.1.1.70
   H2O + NAD + Perillaldehyde <-> 2 H+ + NADH + Perillic acid  (cytosol)
   Genes: OCPOBL_10960 or OCPOBL_13455

21. 1-octanal dehydrogenase (NAD+) (rxn09975_c0), EC 1.2.1.3, 1.1.1.70
   H2O + NAD + octanal <-> 2 H+ + NADH + octanoate  (cytosol)
   Genes: OCPOBL_10960 or OCPOBL_13455

22. fatty aldehyde dehydrogenase (rxn19124_c0), EC 1.2.1.3, 1.1.1.70
   H2O + NAD + 1-Octanal <-> 2 H+ + NADH + octanoate  (cytosol)
   Genes: OCPOBL_10960 or OCPOBL_13455

23. 3-Butyn-1-al:NAD+ oxidoreductase (rxn33160_c0), EC 1.2.1.3, 1.1.1.70
   H2O + NAD + 3-Butyn-1-al <-> 2 H+ + NADH + 3-Butynoate  (cytosol)
   Genes: OCPOBL_10960 or OCPOBL_13455

24. ALDEHYDE DEHYDROGENASE (rxn38862_c0), EC 1.2.1.3, 1.1.1.70
   H2O + NAD + 2-Oxopropanal -> Pyruvate + 2 H+ + NADH  (cytosol)
   Genes: OCPOBL_10960 or OCPOBL_13455